Cardiolipin Biosynthesis CL(16:0/16:0/20:5(5Z,8Z,11Z,14Z,17Z)/22:6(4Z,7Z,10Z,13Z,16Z,19Z)) (SMP0663956)

Organism: Rattus norvegicus
Category: Metabolite Pathway / Metabolic

Summary
Cardiolipin (CL) is an important component of the inner mitochondrial membrane where it constitutes about 20% of the total lipid composition. It is essential for the optimal function of numerous enzymes that are involved in mitochondrial energy metabolism (Wikipedia). Cardiolipin biosynthesis occurs mainly in the mitochondria, but there also exists an alternative synthesis route for CDP-diacylglycerol that takes place in the endoplasmic reticulum. This second route may supplement this pathway. All membrane-localized enzymes are coloured dark green in the image. First, dihydroxyacetone phosphate (or glycerone phosphate) from glycolysis is used by the cytosolic enzyme glycerol-3-phosphate dehydrogenase [NAD(+)] to synthesize sn-glycerol 3-phosphate. Second, the mitochondrial outer membrane enzyme glycerol-3-phosphate acyltransferase esterifies an acyl-group to the sn-1 position of sn-glycerol 3-phosphate to form 1-acyl-sn-glycerol 3-phosphate (lysophosphatidic acid or LPA). Third, the enzyme 1-acyl-sn-glycerol-3-phosphate acyltransferase converts LPA into phosphatidic acid (PA or 1,2-diacyl-sn-glycerol 3-phosphate) by esterifying an acyl-group to the sn-2 position of the glycerol backbone. PA is then transferred to the inner mitochondrial membrane to continue cardiolipin synthesis. Fourth, magnesium-dependent phosphatidate cytidylyltransferase catalyzes the conversion of PA into CDP-diacylglycerol. Fifth, CDP-diacylglycerol--glycerol-3-phosphate 3-phosphatidyltransferase synthesizes phosphatidylglycerophosphate (PGP). Sixth, phosphatidylglycerophosphatase and protein-tyrosine phosphatase dephosphorylates PGP to form phosphatidylglycerol (PG). Last, cardiolipin synthase catalyzes the synthesis of cardiolipin by transferring a phosphatidyl group from a second CDP-diacylglycerol to PG. It requires a divalent metal cation cofactor.

References
PMID 15057822, PMID 22673903, PMID 15489334, PMID 15632090